Lactobacillus brevis TMW 1.313 (Tjmoutinho/Lactobacillus): Primary bile acid biosynthesis
Organism: Levilactobacillus brevis
6 reactions and 6 genes.
The model file names no subsystems; reactions are grouped by the subsystem or pathway that their identifiers have in BiGG, VMH, KEGG or MetaCyc, so a group may be only a fragment of its pathway.

1. chenodeoxycholoyltaurine amidohydrolase, EC 3.5.1.24, 3.5.1.74
   H2O + Taurochenodeoxycholate ⇌ Taurine + Chenodiol  (cytosol)
   Genes: 1580__SBML_DOT4SBML_DOT__peg_._1557 or 1580__SBML_DOT4SBML_DOT__peg_._1795 or 1580__SBML_DOT4SBML_DOT__peg_._1796 or 1580__SBML_DOT4SBML_DOT__peg_._2243 or 1580__SBML_DOT4SBML_DOT__peg_._867

2. Taurocholate amidohydrolase, EC 3.5.1.24
   H2O + Taurocholate ⇌ Taurine + Cholate  (cytosol)
   Genes: 1580__SBML_DOT4SBML_DOT__peg_._1557 or 1580__SBML_DOT4SBML_DOT__peg_._1795 or 1580__SBML_DOT4SBML_DOT__peg_._1796 or 1580__SBML_DOT4SBML_DOT__peg_._2243 or 1580__SBML_DOT4SBML_DOT__peg_._867

3. Glycocholate amidohydrolase, EC 3.5.1.24
   H2O + Glycocholate ⇌ Glycine + Cholate  (cytosol)
   Genes: 1580__SBML_DOT4SBML_DOT__peg_._1557 or 1580__SBML_DOT4SBML_DOT__peg_._1795 or 1580__SBML_DOT4SBML_DOT__peg_._1796 or 1580__SBML_DOT4SBML_DOT__peg_._2243 or 1580__SBML_DOT4SBML_DOT__peg_._867

4. Glycochenodeoxycholate amidohydrolase, EC 3.5.1.24
   H2O + Glycochenodeoxycholate ⇌ Glycine + Chenodiol  (cytosol)
   Genes: 1580__SBML_DOT4SBML_DOT__peg_._1557 or 1580__SBML_DOT4SBML_DOT__peg_._1795 or 1580__SBML_DOT4SBML_DOT__peg_._1796 or 1580__SBML_DOT4SBML_DOT__peg_._2243 or 1580__SBML_DOT4SBML_DOT__peg_._867

5. 3alpha,7alpha,12alpha-trihydroxy-5beta-cholanoyl-CoA:propanoyl-CoA C-acyltransferase, EC 2.3.1.176
   Propionyl-CoA + Choloyl-CoA ⇌ CoA + 3alpha,7alpha,12alpha-Trihydroxy-5beta-24-oxocholestanoyl-CoA  (cytosol)
   Genes: 1580__SBML_DOT4SBML_DOT__peg_._268

6. Propanoyl-CoA:acetyl-CoA C-acyltransferase, EC 2.3.1.176
   Propionyl-CoA + Chenodeoxycholoyl-CoA ⇌ CoA + 3alpha,7alpha-Dihydroxy-5beta-24-oxocholestanoyl-CoA  (cytosol)
   Genes: 1580__SBML_DOT4SBML_DOT__peg_._268